GCA_029023785.1 (dienerlab/2026_strain_course): peptidoglycan maturation (meso-diaminopimelate containing)
Organism: an organism or community that the file does not name
5 reactions and 7 genes.

reaction | equation | compartment | EC | gene rule | PMID
rxn08892_c0: murein D,D-carboxypeptidase (murein5p5p) (periplasm) | H2O + two linked disacharide pentapeptide murein units (uncrosslinked, middle of chain) <-> D-Alanine + two linked disacharide pentapeptide and tetrapeptide murein units (uncrosslinked, middle of chain) | cytosol | 3.4.16.4 | CP118955_1_1207 or CP118955_1_1330 or CP118955_1_1653 or CP118955_1_1772 or CP118955_1_2173 or CP118955_1_738 or CP118955_1_793 | -
rxn08890_c0: murein D,D-carboxypeptidase (murein5px4p) (periplasm) | D-Alanine + two disacharide linked murein units, tetrapeptide corsslinked tetrapeptide (A2pm->D-ala) (middle of chain) -> H2O + two disacharide linked murein units, pentapeptide crosslinked tetrapeptide (A2pm->D-ala) (middle of chain) | cytosol | 3.4.16.4 | CP118955_1_1207 or CP118955_1_1330 or CP118955_1_1653 or CP118955_1_1772 or CP118955_1_2173 or CP118955_1_738 or CP118955_1_793 | -
rxn08891_c0: murein D,D-carboxypeptidase (murein5px4px4p) (periplasm) | D-Alanine + three disacharide linked murein units (tetrapeptide crosslinked tetrapeptide (A2pm->D-ala) & tetrapeptide corsslinked tetrapeptide (A2pm->D-ala)) (middle of chain) -> H2O + three disacharide linked murein units (pentapeptide crosslinked tetrapeptide (A2pm->D-ala) tetrapeptide corsslinked tetrapeptide (A2pm->D-ala)) (middle of chain) | cytosol | 3.4.16.4 | CP118955_1_1207 or CP118955_1_1330 or CP118955_1_1653 or CP118955_1_1772 or CP118955_1_2173 or CP118955_1_738 or CP118955_1_793 | -
rxn08893_c0: murein D,D-carboxypeptidase (murein5p4p) (periplasm) | H2O + two linked disacharide pentapeptide and tetrapeptide murein units (uncrosslinked, middle of chain) <-> D-Alanine + two linked disacharide tetrapeptide murein units (uncrosslinked, middle of chain) | cytosol | 3.4.16.4 | CP118955_1_1207 or CP118955_1_1330 or CP118955_1_1653 or CP118955_1_1772 or CP118955_1_2173 or CP118955_1_738 or CP118955_1_793 | -
rxn08894_c0: murein D,D-carboxypeptidase (murein5p3p) (periplasm) | H2O + two linked disacharide pentapeptide and tripeptide murein units (uncrosslinked, middle of chain) <-> D-Alanine + two linked disacharide tetrapeptide and tripeptide murein units (uncrosslinked, middle of chain) | cytosol | 3.4.16.4 | CP118955_1_1207 or CP118955_1_1330 or CP118955_1_1653 or CP118955_1_1772 or CP118955_1_2173 or CP118955_1_738 or CP118955_1_793 | -